A KEGG organism pathway
Organism: Enterobacter ludwigii EN-119 (Prokaryotes > Bacteria > Enterobacteria > Enterobacter)
Derived from the reference map by orthology, which does not show that the pathway is active here.

[Reaction sequence 1]
Step 1: D-Glucuronate <=> D-Fructuronate (R01482, EC 5.3.1.12). Catalysed by glucuronate isomerase: BH714_20255.
Step 2: D-Fructuronate <=> D-Mannonate. D-Mannonate + NAD+ <=> D-Fructuronate + NADH + H+ (R02454, EC 1.1.1.57). Catalysed by fructuronate reductase: BH714_06380.
Step 3: D-Mannonate <=> 2-Dehydro-3-deoxy-D-gluconate. D-Mannonate <=> 2-Dehydro-3-deoxy-D-gluconate + H2O (R05606, EC 4.2.1.8). Catalysed by mannonate dehydratase: BH714_11470; mannonate dehydratase: BH714_06365.
Step 4: 2-Dehydro-3-deoxy-D-gluconate <=> 2-Dehydro-3-deoxy-6-phospho-D-gluconate. ATP + 2-Dehydro-3-deoxy-D-gluconate <=> ADP + 2-Dehydro-3-deoxy-6-phospho-D-gluconate (R01541, EC 2.7.1.45). Catalysed by 2-dehydro-3-deoxygluconokinase: BH714_14380, BH714_16080.
Step 5: 2-Dehydro-3-deoxy-6-phospho-D-gluconate <=> Pyruvate + D-Glyceraldehyde 3-phosphate. 2-Dehydro-3-deoxy-6-phospho-D-gluconate <=> D-Glyceraldehyde 3-phosphate + Pyruvate (R05605, EC 4.1.2.14). Catalysed by 2-dehydro-3-deoxyphosphogluconate aldolase / (4S)-4-hydroxy-2-oxoglutarate aldolase: BH714_09630.

[Further reactions]
- UDP-glucose <=> UDP-glucuronate. UDP-glucose + H2O + 2 NAD+ <=> UDP-glucuronate + 2 NADH + 2 H+ (R00286, EC 1.1.1.22). Catalysed by UDPglucose 6-dehydrogenase: BH714_10835.
- D-Xylulose <=> D-Xylulose 5-phosphate. ATP + D-Xylulose <=> ADP + D-Xylulose 5-phosphate (R01639, EC 2.7.1.17). Catalysed by xylulokinase: BH714_16010.
- Pectin => Pectate. Pectin + n H2O <=> n Methanol + Pectate (R02362, EC 3.1.1.11). Catalysed by pectinesterase: BH714_02700.
- D-Glucose 1-phosphate => UDP-glucose. UTP + D-Glucose 1-phosphate <=> Diphosphate + UDP-glucose (R00289, EC 2.7.7.9). Catalysed by UTP--glucose-1-phosphate uridylyltransferase: BH714_08795, BH714_10915.
- D-Galacturonate <=> D-Tagaturonate (R01983, EC 5.3.1.12). Catalysed by glucuronate isomerase: BH714_20255.
- D-Altronate => 2-Dehydro-3-deoxy-D-gluconate. D-Altronate <=> 2-Dehydro-3-deoxy-D-gluconate + H2O (R01540, EC 4.2.1.7). Catalysed by altronate hydrolase: BH714_20260.
- L-Gulonate <=> D-Fructuronate. L-Gulonate + NAD+ <=> D-Fructuronate + NADH + H+ (R10848, EC 1.1.1.380). Catalysed by L-gulonate 5-dehydrogenase: BH714_06370.
- 3-Dehydro-L-gulonate <=> (4R,5S)-4,5,6-Trihydroxy-2,3-dioxohexanoate. 3-Dehydro-L-gulonate + NAD+ <=> (4R,5S)-4,5,6-Trihydroxy-2,3-dioxohexanoate + NADH + H+ (R02637, EC 1.1.1.130). Catalysed by 3-dehydro-L-gulonate 2-dehydrogenase: BH714_15955.
- 3-Dehydro-L-gulonate <=> (4R,5S)-4,5,6-Trihydroxy-2,3-dioxohexanoate. 3-Dehydro-L-gulonate + NADP+ <=> (4R,5S)-4,5,6-Trihydroxy-2,3-dioxohexanoate + NADPH + H+ (R02639, EC 1.1.1.130). Catalysed by 3-dehydro-L-gulonate 2-dehydrogenase: BH714_15955.
- 3-Dehydro-L-gulonate => 3-Dehydro-L-gulonate 6-phosphate. 3-Dehydro-L-gulonate + ATP <=> 3-Dehydro-L-gulonate 6-phosphate + ADP (R07127, EC 2.7.1.53). Catalysed by L-xylulokinase: BH714_15935, BH714_17170.
- 3-Dehydro-L-gulonate 6-phosphate => L-Xylulose 5-phosphate. 3-Dehydro-L-gulonate 6-phosphate + H+ <=> L-Xylulose 5-phosphate + CO2 (R07125, EC 4.1.1.85). Catalysed by 3-dehydro-L-gulonate-6-phosphate decarboxylase: sgbH (BH714_15930), ulaD (BH714_16640).
- L-Xylulose <=> L-Xylulose 5-phosphate. ATP + L-Xylulose <=> ADP + L-Xylulose 5-phosphate (R01901, EC 2.7.1.53). Catalysed by L-xylulokinase: BH714_15935, BH714_17170.
- L-Xylulose <=> L-Xylulose 1-phosphate. ATP + L-Xylulose <=> ADP + L-Xylulose 1-phosphate (R01902, EC 2.7.1.5). Catalysed by rhamnulokinase: BH714_14740.
- L-Xylulose 1-phosphate <=> Glycerone phosphate + Glycolaldehyde (R01785, EC 4.1.2.19). Catalysed by rhamnulose-1-phosphate aldolase: BH714_14750.
- D-Xylonate <=> 2-Dehydro-3-deoxy-D-xylonate. D-Xylonate <=> 2-Dehydro-3-deoxy-D-xylonate + H2O (R02429, EC 4.2.1.82). Catalysed by xylonate dehydratase: BH714_17040.
- 2-Dehydro-3-deoxy-D-xylonate <=> Pyruvate. 2-Dehydro-3-deoxy-D-xylonate <=> Pyruvate + Glycolaldehyde (R01782, EC 4.1.2.28). Catalysed by 2-dehydro-3-deoxy-D-pentonate aldolase: BH714_17035.
- D-Xylose <=> D-Xylulose (R01432, EC 5.3.1.5). Catalysed by xylose isomerase: BH714_16005, BH714_22715.
- D-Xylulose <=> D-Lyxose (R01898, EC 5.3.1.15). Catalysed by D-lyxose ketol-isomerase: BH714_19255.
- 4-(4-Deoxy-alpha-D-gluc-4-enuronosyl)-D-galacturonate => 5-Dehydro-4-deoxy-D-glucuronate. 4-(4-Deoxy-alpha-D-gluc-4-enuronosyl)-D-galacturonate <=> 2 5-Dehydro-4-deoxy-D-glucuronate (R04382, EC 4.2.2.6). Catalysed by oligogalacturonide lyase: BH714_21495.
- 5-Dehydro-4-deoxy-D-glucuronate <=> (4S)-4,6-Dihydroxy-2,5-dioxohexanoate (R04383, EC 5.3.1.17). Catalysed by 4-deoxy-L-threo-5-hexosulose-uronate ketol-isomerase: BH714_21500.
- Digalacturonate => 4-Deoxy-L-threo-hex-4-enopyranuronate. Digalacturonate <=> 4-Deoxy-L-threo-hex-4-enopyranuronate + D-Galacturonate (R13198, EC 4.2.2.6). Catalysed by oligogalacturonide lyase: BH714_21495.
- 4-Deoxy-L-threo-hex-4-enopyranuronate <=> 5-Dehydro-4-deoxy-D-glucuronate (R13196, EC 4.2.99.25). Catalysed by unsaturated pyranuronate lyase: BH714_21540.
- 2-Dehydro-3-deoxy-D-gluconate <=> (4S)-4,6-Dihydroxy-2,5-dioxohexanoate. 2-Dehydro-3-deoxy-D-gluconate + NAD+ <=> (4S)-4,6-Dihydroxy-2,5-dioxohexanoate + NADH + H+ (R01542, EC 1.1.1.127). Catalysed by 2-dehydro-3-deoxy-D-gluconate 5-dehydrogenase: BH714_21505.
- D-Ribulose 5-phosphate <=> D-Xylulose 5-phosphate (R01529, EC 5.1.3.1). Catalysed by ribulose-phosphate 3-epimerase: BH714_13670.
- D-Ribulose <=> D-Ribulose 5-phosphate. ATP + D-Ribulose <=> ADP + D-Ribulose 5-phosphate (R01526, EC 2.7.1.16). Catalysed by L-ribulokinase: BH714_18240.
- D-Ribulose => D-Ribulose 1-phosphate. ATP + D-Ribulose <=> ADP + D-Ribulose 1-phosphate (R12695, EC 2.7.1.51). Catalysed by L-fuculokinase: BH714_10005.
- D-Ribulose 1-phosphate <=> Glycerone phosphate + Glycolaldehyde (R12696, EC 4.1.2.17). Catalysed by L-fuculose-phosphate aldolase: BH714_10020.
- L-Arabinose <=> L-Ribulose (R01761, EC 5.3.1.4). Catalysed by L-arabinose isomerase: BH714_18235.
- L-Ribulose <=> L-Ribulose 5-phosphate. ATP + L-Ribulose <=> ADP + L-Ribulose 5-phosphate (R02439, EC 2.7.1.16). Catalysed by L-ribulokinase: BH714_18240.
- L-Ribulose 5-phosphate <=> L-Xylulose 5-phosphate (R03244, EC 5.1.3.22). Catalysed by L-ribulose-5-phosphate 3-epimerase: BH714_15925, BH714_16645.
- L-Ribulose 5-phosphate <=> D-Xylulose 5-phosphate (R05850, EC 5.1.3.4). Catalysed by L-ribulose-5-phosphate 4-epimerase: BH714_15920, BH714_16650, BH714_18230.

Name of this pathway: Pentose and glucuronate interconversions - Enterobacter ludwigii EN-119
KEGG pathway elg00040
Class: Metabolism > Carbohydrate metabolism

[Modules complete in this genome]
- Glucuronate degradation, glucuronate => pyruvate + glyceraldehyde-3P (M00061)
